AGORA2 Klebsiella pneumoniae hvKP1: Squalene and cholesterol synthesis
Organism: Klebsiella pneumoniae hvKP1
4 reactions and 8 genes.
Reactions are grouped by the subsystem they have in other AGORA2 strains.

reaction | equation | compartment | EC | gene rule | PMID
DPMVDc: Diphosphomevalonate Decarboxylase, Cytosol | (R)-5-Diphosphomevalonate + ATP → ADP + CO2 + Isopentenyl diphosphate + phosphate | cytoplasm | - | WP_004178235.1 | -
IPDDI: Isopentenyl-Diphosphate D-Isomerase | Isopentenyl diphosphate ⇌ Dimethylallyl diphosphate | cytoplasm | 5.3.3.2 | G057_RS07365 or WP_002916298.1 | -
FDPDPL: (2E,6E)-farnesyl-diphosphate diphosphate-lyase(alpha-farnesene-forming) | Farnesyl diphosphate ⇌ alpha-Farnesene + Diphosphate | cytoplasm | - | G057_RS05190 or WP_002913342.1 | -
MEVK1c: Mevalonate Kinase (ATP) Cytosol | ATP + (R)-mevalonate → (R)-5-phosphonatomevalonate(3-) + ADP + H+ | cytoplasm | - | G057_RS23065 or WP_004149504.1 or WP_004212272.1 | -